Pathway: Biosynthesis of secondary metabolites - Georgenia phoenicis
KEGG pathway gpe01110
Organism: Georgenia phoenicis (Prokaryotes > Bacteria > Actinomycetota > Georgenia)
Genes are placed on KEGG's reference pathway by orthology. The organism may not use every step.
Only part of this genome's gene assignments is listed here.
Class: Pathway map

## Reactions
  L-Glutamate <=> L-Glutamyl-tRNA(Glu). tRNA(Glu) + L-Glutamate + ATP <=> L-Glutamyl-tRNA(Glu) + Diphosphate + AMP (R05578, EC 6.1.1.17). Catalysed by glutamyl-tRNA synthetase: gltX (AA0005_06335).
  Glycine <=> Ammonia. Glycine + Tetrahydrofolate + NAD+ <=> 5,10-Methylenetetrahydrofolate + Ammonia + CO2 + NADH + H+ (R01221, EC 1.4.1.27). Catalysed by dihydrolipoyl dehydrogenase: lpdA (AA0005_08805); glycine cleavage system T protein (aminomethyltransferase): gcvT (AA0005_11630).
  2-C-Methyl-D-erythritol 2,4-cyclodiphosphate <=> 1-Hydroxy-2-methyl-2-butenyl 4-diphosphate. 2-C-Methyl-D-erythritol 2,4-cyclodiphosphate + 2 Reduced ferredoxin <=> 1-Hydroxy-2-methyl-2-butenyl 4-diphosphate + H2O + 2 Oxidized ferredoxin (R08689, EC 1.17.7.1). Catalysed by (E)-4-hydroxy-3-methylbut-2-enyl-diphosphate synthase: ispG (AA0005_13300).
  2-C-Methyl-D-erythritol 2,4-cyclodiphosphate <=> 1-Hydroxy-2-methyl-2-butenyl 4-diphosphate. 1-Hydroxy-2-methyl-2-butenyl 4-diphosphate + H2O + Oxidized flavodoxin <=> 2-C-Methyl-D-erythritol 2,4-cyclodiphosphate + Reduced flavodoxin (R10859, EC 1.17.7.3). Catalysed by (E)-4-hydroxy-3-methylbut-2-enyl-diphosphate synthase: ispG.
  L-Methionine <=> S-Adenosyl-L-methionine. Orthophosphate + Diphosphate + S-Adenosyl-L-methionine <=> ATP + L-Methionine + H2O (R00177, EC 2.5.1.6). Catalysed by S-adenosylmethionine synthetase: metK (AA0005_10605).
  (2S,4S)-4-Hydroxy-2,3,4,5-tetrahydrodipicolinate <=> 2,3,4,5-Tetrahydrodipicolinate. 2,3,4,5-Tetrahydrodipicolinate + NAD+ + H2O <=> (2S,4S)-4-Hydroxy-2,3,4,5-tetrahydrodipicolinate + NADH + H+ (R04198, EC 1.17.1.8). Catalysed by 4-hydroxy-tetrahydrodipicolinate reductase: dapB (AA0005_13220).
  (2S,4S)-4-Hydroxy-2,3,4,5-tetrahydrodipicolinate <=> 2,3,4,5-Tetrahydrodipicolinate. 2,3,4,5-Tetrahydrodipicolinate + NADP+ + H2O <=> (2S,4S)-4-Hydroxy-2,3,4,5-tetrahydrodipicolinate + NADPH + H+ (R04199, EC 1.17.1.8). Catalysed by 4-hydroxy-tetrahydrodipicolinate reductase: dapB.
  LL-2,6-Diaminoheptanedioate <=> meso-2,6-Diaminoheptanedioate (R02735, EC 5.1.1.7). Catalysed by diaminopimelate epimerase: dapF (AA0005_12765).
  2-Dehydro-3-deoxy-D-arabino-heptonate 7-phosphate <=> 3-Dehydroquinate. 2-Dehydro-3-deoxy-D-arabino-heptonate 7-phosphate <=> 3-Dehydroquinate + Orthophosphate (R03083, EC 4.2.3.4). Catalysed by 3-dehydroquinate synthase: aroB (AA0005_09545).
  dTDP-glucose <=> dTDP-4-oxo-6-deoxy-D-glucose. dTDP-glucose <=> dTDP-4-oxo-6-deoxy-D-glucose + H2O (R06513, EC 4.2.1.46). Catalysed by dTDP-glucose 4,6-dehydratase: rfbB (AA0005_15460).
  Acetate <=> Acetyl-CoA. ATP + Acetate + CoA <=> AMP + Diphosphate + Acetyl-CoA (R00235, EC 6.2.1.1). Catalysed by acetyl-CoA synthetase: acs (AA0005_00640).
  Pyruvate <=> Phosphoenolpyruvate. ATP + Pyruvate <=> ADP + Phosphoenolpyruvate (R00200, EC 2.7.1.40). Catalysed by pyruvate kinase: pyk (AA0005_09580).
  Pyruvate <=> Acetyl-CoA. Pyruvate + CoA + NAD+ <=> Acetyl-CoA + CO2 + NADH + H+ (R00209, EC 1.2.1.104). Catalysed by dihydrolipoyl dehydrogenase: lpdA.
  2-Oxoglutarate <=> Succinyl-CoA. 2-Oxoglutarate + CoA + NAD+ <=> Succinyl-CoA + CO2 + NADH + H+ (R08549, EC 1.2.1.105). Catalysed by dihydrolipoyl dehydrogenase: lpdA.
  L-Serine <=> Pyruvate. L-Serine <=> Pyruvate + Ammonia (R00220, EC 4.3.1.19). Catalysed by threonine dehydratase: ilvA (AA0005_16145).
  N-Acetyl-L-glutamate 5-semialdehyde <=> N-Acetyl-L-glutamate 5-phosphate. N-Acetyl-L-glutamate 5-semialdehyde + Orthophosphate + NADP+ <=> N-Acetyl-L-glutamate 5-phosphate + NADPH + H+ (R03443, EC 1.2.1.38). Catalysed by N-acetyl-gamma-glutamyl-phosphate reductase: argC (AA0005_12320).
  2-Oxoadipate <=> Glutaryl-CoA. 2-Oxoadipate + CoA + NAD+ <=> Glutaryl-CoA + CO2 + NADH + H+ (R01933, EC 1.2.1.-). Catalysed by dihydrolipoyl dehydrogenase: lpdA.
  D-Glucose 1-phosphate <=> alpha-D-Glucose 6-phosphate (R00959, EC 5.4.2.2). Catalysed by phosphoglucomutase: pgm (AA0005_01005).
  6-Phospho-D-gluconate <=> D-Ribulose 5-phosphate. 6-Phospho-D-gluconate + NADP+ <=> D-Ribulose 5-phosphate + CO2 + NADPH + H+ (R01528, EC 1.1.1.44). Catalysed by 6-phosphogluconate dehydrogenase: gnd (AA0005_01650), gndA (AA0005_11865).
  6-Phospho-D-gluconate <=> D-Ribulose 5-phosphate. 6-Phospho-D-gluconate + NAD+ <=> D-Ribulose 5-phosphate + CO2 + NADH + H+ (R10221, EC 1.1.1.343). Catalysed by 6-phosphogluconate dehydrogenase: gnd, gndA.
  D-Glucose 1-phosphate <=> D-Glucose 6-phosphate (R08639, EC 5.4.2.2). Catalysed by phosphoglucomutase: pgm.
  Starch <=> D-Glucose 1-phosphate. Starch + Orthophosphate <=> Amylose + D-Glucose 1-phosphate (R02111, EC 2.4.1.1). Catalysed by 4-alpha-glucanotransferase: malQ (AA0005_14480).
  Succinate <=> Succinyl-CoA. ATP + Succinate + CoA <=> ADP + Orthophosphate + Succinyl-CoA (R00405, EC 6.2.1.5). Catalysed by succinyl-CoA synthetase alpha subunit: sucD (AA0005_04540); succinyl-CoA synthetase beta subunit: sucC (AA0005_04535).
  L-Threonine <=> 2-Oxobutanoate. L-Threonine <=> 2-Oxobutanoate + Ammonia (R00996, EC 4.3.1.19). Catalysed by threonine dehydratase: ilvA.
  Xanthosine 5'-phosphate <=> Xanthine. Xanthosine 5'-phosphate + Diphosphate <=> Xanthine + 5-Phospho-alpha-D-ribose 1-diphosphate (R02142, EC 2.4.2.8). Catalysed by hypoxanthine phosphoribosyltransferase: hpt (AA0005_03370).
  Ethanol <=> Acetaldehyde. Ethanol + NAD+ <=> Acetaldehyde + NADH + H+ (R00754, EC 1.1.1.1). Catalysed by acetaldehyde dehydrogenase / alcohol dehydrogenase: adhE (AA0005_16095).
  5'-Phosphoribosyl-N-formylglycinamide <=> 2-(Formamido)-N1-(5'-phosphoribosyl)acetamidine. ATP + 5'-Phosphoribosyl-N-formylglycinamide + L-Glutamine + H2O <=> ADP + Orthophosphate + 2-(Formamido)-N1-(5'-phosphoribosyl)acetamidine + L-Glutamate (R04463, EC 6.3.5.3). Catalysed by phosphoribosylformylglycinamidine synthase subunit PurL: purL (AA0005_02835).
  2-(Formamido)-N1-(5'-phosphoribosyl)acetamidine <=> Aminoimidazole ribotide. ATP + 2-(Formamido)-N1-(5'-phosphoribosyl)acetamidine <=> ADP + Orthophosphate + Aminoimidazole ribotide (R04208, EC 6.3.3.1). Catalysed by phosphoribosylformylglycinamidine cyclo-ligase: purM (AA0005_02940).
  (S)-3-Methyl-2-oxopentanoic acid + Enzyme N6-(lipoyl)lysine <=> [Dihydrolipoyllysine-residue (2-methylpropanoyl)transferase] S-(2-methylbutanoyl)dihydrolipoyllysine + CO2 (R04225, EC 1.2.4.4). Catalysed by 2-oxoisovalerate dehydrogenase E1 component subunit alpha: pdhA (AA0005_02190).
  Enzyme N6-(dihydrolipoyl)lysine + NAD+ <=> Enzyme N6-(lipoyl)lysine + NADH + H+ (R07618, EC 1.8.1.4). Catalysed by dihydrolipoyl dehydrogenase: lpdA.
